Metabolic pathways - Rhizobium esperanzae (part 1 of 9)
KEGG pathway rez01100
Organism: Rhizobium esperanzae (Prokaryotes > Bacteria > Alphaproteobacteria > Rhizobium)
Projected from a reference pathway through KEGG orthologs, so not all of it need apply to this organism.
Class: Pathway map

Fatty acid biosynthesis, elongation (module M00083, complete in this genome)
1) Acetyl-[acyl-carrier protein] + Malonyl-[acyl-carrier protein] <=> Acetoacetyl-[acp]. Acetyl-[acyl-carrier protein] + Malonyl-[acyl-carrier protein] <=> Acetoacetyl-[acp] + CO2 + Acyl-carrier protein (R04355, EC 2.3.1.179, 2.3.1.41). Catalysed by 3-oxoacyl-[acyl-carrier-protein] synthase I: fabB (AMJ99_CH00109); 3-oxoacyl-[acyl-carrier-protein] synthase II: fabF-1 (AMJ99_CH01572), fabF-2 (AMJ99_CH02251), fabF-3 (AMJ99_CH02613), AMJ99_CH02614.
2) Acetoacetyl-[acp] <=> (3R)-3-Hydroxybutanoyl-[acyl-carrier protein]. (3R)-3-Hydroxybutanoyl-[acyl-carrier protein] + NADP+ <=> Acetoacetyl-[acp] + NADPH + H+ (R04533, EC 1.1.1.100). Catalysed by 3-oxoacyl-[acyl-carrier protein] reductase: AMJ99_CH01150, AMJ99_CH01424, nodG (AMJ99_CH01570), AMJ99_CH03595, AMJ99_CH04139, AMJ99_PC00214.
3) (3R)-3-Hydroxybutanoyl-[acyl-carrier protein] <=> But-2-enoyl-[acyl-carrier protein]. (3R)-3-Hydroxybutanoyl-[acyl-carrier protein] <=> But-2-enoyl-[acyl-carrier protein] + H2O (R04428, EC 4.2.1.59). Catalysed by 3-hydroxyacyl-[acyl-carrier protein] dehydratase / trans-2-decenoyl-[acyl-carrier protein] isomerase: fabA (AMJ99_CH00108); 3-hydroxyacyl-[acyl-carrier-protein] dehydratase: fabZ-1 (AMJ99_CH00243), fabZ-2 (AMJ99_CH02062), AMJ99_CH02615.
4) But-2-enoyl-[acyl-carrier protein] <=> Butyryl-[acp]. Butyryl-[acp] + NAD+ <=> But-2-enoyl-[acyl-carrier protein] + NADH + H+ (R04429, EC 1.3.1.9). Catalysed by enoyl-[acyl-carrier protein] reductase I: fabI-1 (AMJ99_CH00110), fabI-2 (AMJ99_CH00956). Alternatively: Butyryl-[acp] + NADP+ <=> But-2-enoyl-[acyl-carrier protein] + NADPH + H+ (R04430, EC 1.3.1.10). Catalysed by enoyl-[acyl-carrier protein] reductase I: fabI-1, fabI-2.
5) Butyryl-[acp] + Malonyl-[acyl-carrier protein] <=> 3-Oxohexanoyl-[acp]. Butyryl-[acp] + Malonyl-[acyl-carrier protein] <=> 3-Oxohexanoyl-[acp] + CO2 + Acyl-carrier protein (R04952, EC 2.3.1.179, 2.3.1.41). Catalysed by 3-oxoacyl-[acyl-carrier-protein] synthase I: fabB; 3-oxoacyl-[acyl-carrier-protein] synthase II: fabF-1, fabF-2, fabF-3, AMJ99_CH02614.
6) 3-Oxohexanoyl-[acp] <=> (3R)-3-Hydroxyhexanoyl-[acyl-carrier protein]. (3R)-3-Hydroxyhexanoyl-[acyl-carrier protein] + NADP+ <=> 3-Oxohexanoyl-[acp] + NADPH + H+ (R04953, EC 1.1.1.100). Catalysed by 3-oxoacyl-[acyl-carrier protein] reductase: AMJ99_CH01150, AMJ99_CH01424, nodG, AMJ99_CH03595, AMJ99_CH04139, AMJ99_PC00214.
7) (3R)-3-Hydroxyhexanoyl-[acyl-carrier protein] <=> trans-Hex-2-enoyl-[acp]. (3R)-3-Hydroxyhexanoyl-[acyl-carrier protein] <=> trans-Hex-2-enoyl-[acp] + H2O (R04954, EC 4.2.1.59). Catalysed by 3-hydroxyacyl-[acyl-carrier protein] dehydratase / trans-2-decenoyl-[acyl-carrier protein] isomerase: fabA; 3-hydroxyacyl-[acyl-carrier-protein] dehydratase: fabZ-1, fabZ-2, AMJ99_CH02615.
8) trans-Hex-2-enoyl-[acp] <=> Hexanoyl-[acp]. Hexanoyl-[acp] + NAD+ <=> trans-Hex-2-enoyl-[acp] + NADH + H+ (R04955, EC 1.3.1.9). Catalysed by enoyl-[acyl-carrier protein] reductase I: fabI-1, fabI-2. Alternatively: Hexanoyl-[acp] + NADP+ <=> trans-Hex-2-enoyl-[acp] + NADPH + H+ (R04956, EC 1.3.1.10). Catalysed by enoyl-[acyl-carrier protein] reductase I: fabI-1, fabI-2.
9) Hexanoyl-[acp] + Malonyl-[acyl-carrier protein] <=> 3-Oxooctanoyl-[acp]. Hexanoyl-[acp] + Malonyl-[acyl-carrier protein] <=> 3-Oxooctanoyl-[acp] + CO2 + Acyl-carrier protein (R04957, EC 2.3.1.179, 2.3.1.41). Catalysed by 3-oxoacyl-[acyl-carrier-protein] synthase I: fabB; 3-oxoacyl-[acyl-carrier-protein] synthase II: fabF-1, fabF-2, fabF-3, AMJ99_CH02614.
10) 3-Oxooctanoyl-[acp] <=> (3R)-3-Hydroxyoctanoyl-[acyl-carrier protein]. (3R)-3-Hydroxyoctanoyl-[acyl-carrier protein] + NADP+ <=> 3-Oxooctanoyl-[acp] + NADPH + H+ (R04536, EC 1.1.1.100). Catalysed by 3-oxoacyl-[acyl-carrier protein] reductase: AMJ99_CH01150, AMJ99_CH01424, nodG, AMJ99_CH03595, AMJ99_CH04139, AMJ99_PC00214.
11) (3R)-3-Hydroxyoctanoyl-[acyl-carrier protein] <=> trans-Oct-2-enoyl-[acp]. (3R)-3-Hydroxyoctanoyl-[acyl-carrier protein] <=> trans-Oct-2-enoyl-[acp] + H2O (R04537, EC 4.2.1.59). Catalysed by 3-hydroxyacyl-[acyl-carrier protein] dehydratase / trans-2-decenoyl-[acyl-carrier protein] isomerase: fabA; 3-hydroxyacyl-[acyl-carrier-protein] dehydratase: fabZ-1, fabZ-2, AMJ99_CH02615.
12) trans-Oct-2-enoyl-[acp] <=> Octanoyl-[acp]. Octanoyl-[acp] + NAD+ <=> trans-Oct-2-enoyl-[acp] + NADH + H+ (R04958, EC 1.3.1.9). Catalysed by enoyl-[acyl-carrier protein] reductase I: fabI-1, fabI-2. Alternatively: Octanoyl-[acp] + NADP+ <=> trans-Oct-2-enoyl-[acp] + NADPH + H+ (R04959, EC 1.3.1.10). Catalysed by enoyl-[acyl-carrier protein] reductase I: fabI-1, fabI-2.
13) Octanoyl-[acp] + Malonyl-[acyl-carrier protein] <=> 3-Oxodecanoyl-[acp]. Octanoyl-[acp] + Malonyl-[acyl-carrier protein] <=> 3-Oxodecanoyl-[acp] + CO2 + Acyl-carrier protein (R04960, EC 2.3.1.179, 2.3.1.41). Catalysed by 3-oxoacyl-[acyl-carrier-protein] synthase I: fabB; 3-oxoacyl-[acyl-carrier-protein] synthase II: fabF-1, fabF-2, fabF-3, AMJ99_CH02614.
14) 3-Oxodecanoyl-[acp] <=> (3R)-3-Hydroxydecanoyl-[acyl-carrier protein]. (3R)-3-Hydroxydecanoyl-[acyl-carrier protein] + NADP+ <=> 3-Oxodecanoyl-[acp] + NADPH (R04534, EC 1.1.1.100). Catalysed by 3-oxoacyl-[acyl-carrier protein] reductase: AMJ99_CH01150, AMJ99_CH01424, nodG, AMJ99_CH03595, AMJ99_CH04139, AMJ99_PC00214.
15) (3R)-3-Hydroxydecanoyl-[acyl-carrier protein] <=> trans-Dec-2-enoyl-[acp]. (3R)-3-Hydroxydecanoyl-[acyl-carrier protein] <=> trans-Dec-2-enoyl-[acp] + H2O (R04535, EC 4.2.1.59). Catalysed by 3-hydroxyacyl-[acyl-carrier protein] dehydratase / trans-2-decenoyl-[acyl-carrier protein] isomerase: fabA; 3-hydroxyacyl-[acyl-carrier-protein] dehydratase: fabZ-1, fabZ-2, AMJ99_CH02615.
16) trans-Dec-2-enoyl-[acp] <=> Decanoyl-[acp]. Decanoyl-[acp] + NAD+ <=> trans-Dec-2-enoyl-[acp] + NADH + H+ (R04961, EC 1.3.1.9). Catalysed by enoyl-[acyl-carrier protein] reductase I: fabI-1, fabI-2. Alternatively: Decanoyl-[acp] + NADP+ <=> trans-Dec-2-enoyl-[acp] + NADPH + H+ (R04962, EC 1.3.1.10). Catalysed by enoyl-[acyl-carrier protein] reductase I: fabI-1, fabI-2.
17) Decanoyl-[acp] + Malonyl-[acyl-carrier protein] <=> 3-Oxododecanoyl-[acp]. Decanoyl-[acp] + Malonyl-[acyl-carrier protein] <=> 3-Oxododecanoyl-[acp] + CO2 + Acyl-carrier protein (R04963, EC 2.3.1.179, 2.3.1.41). Catalysed by 3-oxoacyl-[acyl-carrier-protein] synthase I: fabB; 3-oxoacyl-[acyl-carrier-protein] synthase II: fabF-1, fabF-2, fabF-3, AMJ99_CH02614.
18) 3-Oxododecanoyl-[acp] <=> (3R)-3-Hydroxydodecanoyl-[acyl-carrier protein]. (3R)-3-Hydroxydodecanoyl-[acyl-carrier protein] + NADP+ <=> 3-Oxododecanoyl-[acp] + NADPH + H+ (R04964, EC 1.1.1.100). Catalysed by 3-oxoacyl-[acyl-carrier protein] reductase: AMJ99_CH01150, AMJ99_CH01424, nodG, AMJ99_CH03595, AMJ99_CH04139, AMJ99_PC00214.
19) (3R)-3-Hydroxydodecanoyl-[acyl-carrier protein] <=> trans-Dodec-2-enoyl-[acp]. (3R)-3-Hydroxydodecanoyl-[acyl-carrier protein] <=> trans-Dodec-2-enoyl-[acp] + H2O (R04965, EC 4.2.1.59). Catalysed by 3-hydroxyacyl-[acyl-carrier protein] dehydratase / trans-2-decenoyl-[acyl-carrier protein] isomerase: fabA; 3-hydroxyacyl-[acyl-carrier-protein] dehydratase: fabZ-1, fabZ-2, AMJ99_CH02615.
20) trans-Dodec-2-enoyl-[acp] <=> Dodecanoyl-[acyl-carrier protein]. Dodecanoyl-[acyl-carrier protein] + NAD+ <=> trans-Dodec-2-enoyl-[acp] + NADH + H+ (R04724, EC 1.3.1.9). Catalysed by enoyl-[acyl-carrier protein] reductase I: fabI-1, fabI-2. Alternatively: Dodecanoyl-[acyl-carrier protein] + NADP+ <=> trans-Dodec-2-enoyl-[acp] + NADPH + H+ (R04725, EC 1.3.1.10). Catalysed by enoyl-[acyl-carrier protein] reductase I: fabI-1, fabI-2.
21) Dodecanoyl-[acyl-carrier protein] + Malonyl-[acyl-carrier protein] <=> 3-Oxotetradecanoyl-[acp]. Dodecanoyl-[acyl-carrier protein] + Malonyl-[acyl-carrier protein] <=> 3-Oxotetradecanoyl-[acp] + CO2 + Acyl-carrier protein (R04726, EC 2.3.1.179, 2.3.1.41). Catalysed by 3-oxoacyl-[acyl-carrier-protein] synthase I: fabB; 3-oxoacyl-[acyl-carrier-protein] synthase II: fabF-1, fabF-2, fabF-3, AMJ99_CH02614.
22) 3-Oxotetradecanoyl-[acp] <=> (3R)-3-Hydroxytetradecanoyl-[acyl-carrier protein]. (3R)-3-Hydroxytetradecanoyl-[acyl-carrier protein] + NADP+ <=> 3-Oxotetradecanoyl-[acp] + NADPH + H+ (R04566, EC 1.1.1.100). Catalysed by 3-oxoacyl-[acyl-carrier protein] reductase: AMJ99_CH01150, AMJ99_CH01424, nodG, AMJ99_CH03595, AMJ99_CH04139, AMJ99_PC00214.
23) (3R)-3-Hydroxytetradecanoyl-[acyl-carrier protein] <=> trans-Tetradec-2-enoyl-[acp]. (3R)-3-Hydroxytetradecanoyl-[acyl-carrier protein] <=> trans-Tetradec-2-enoyl-[acp] + H2O (R04568, EC 4.2.1.59). Catalysed by 3-hydroxyacyl-[acyl-carrier protein] dehydratase / trans-2-decenoyl-[acyl-carrier protein] isomerase: fabA; 3-hydroxyacyl-[acyl-carrier-protein] dehydratase: fabZ-1, fabZ-2, AMJ99_CH02615.
24) trans-Tetradec-2-enoyl-[acp] <=> Tetradecanoyl-[acp]. Tetradecanoyl-[acp] + NAD+ <=> trans-Tetradec-2-enoyl-[acp] + NADH + H+ (R04966, EC 1.3.1.9). Catalysed by enoyl-[acyl-carrier protein] reductase I: fabI-1, fabI-2. Alternatively: Tetradecanoyl-[acp] + NADP+ <=> trans-Tetradec-2-enoyl-[acp] + NADPH + H+ (R04967, EC 1.3.1.10). Catalysed by enoyl-[acyl-carrier protein] reductase I: fabI-1, fabI-2.
25) Tetradecanoyl-[acp] + Malonyl-[acyl-carrier protein] <=> 3-Oxohexadecanoyl-[acp]. Tetradecanoyl-[acp] + Malonyl-[acyl-carrier protein] <=> 3-Oxohexadecanoyl-[acp] + CO2 + Acyl-carrier protein (R04968, EC 2.3.1.179, 2.3.1.41). Catalysed by 3-oxoacyl-[acyl-carrier-protein] synthase I: fabB; 3-oxoacyl-[acyl-carrier-protein] synthase II: fabF-1, fabF-2, fabF-3, AMJ99_CH02614.
26) 3-Oxohexadecanoyl-[acp] <=> (3R)-3-Hydroxypalmitoyl-[acyl-carrier protein]. (3R)-3-Hydroxypalmitoyl-[acyl-carrier protein] + NADP+ <=> 3-Oxohexadecanoyl-[acp] + NADPH + H+ (R04543, EC 1.1.1.100). Catalysed by 3-oxoacyl-[acyl-carrier protein] reductase: AMJ99_CH01150, AMJ99_CH01424, nodG, AMJ99_CH03595, AMJ99_CH04139, AMJ99_PC00214.
27) (3R)-3-Hydroxypalmitoyl-[acyl-carrier protein] <=> trans-Hexadec-2-enoyl-[acp]. (3R)-3-Hydroxypalmitoyl-[acyl-carrier protein] <=> trans-Hexadec-2-enoyl-[acp] + H2O (R04544, EC 4.2.1.59). Catalysed by 3-hydroxyacyl-[acyl-carrier protein] dehydratase / trans-2-decenoyl-[acyl-carrier protein] isomerase: fabA; 3-hydroxyacyl-[acyl-carrier-protein] dehydratase: fabZ-1, fabZ-2, AMJ99_CH02615.
28) trans-Hexadec-2-enoyl-[acp] <=> Hexadecanoyl-[acp]. Hexadecanoyl-[acp] + NAD+ <=> trans-Hexadec-2-enoyl-[acp] + NADH + H+ (R04969, EC 1.3.1.9). Catalysed by enoyl-[acyl-carrier protein] reductase I: fabI-1, fabI-2. Alternatively: Hexadecanoyl-[acp] + NADP+ <=> trans-Hexadec-2-enoyl-[acp] + NADPH + H+ (R04970, EC 1.3.1.10). Catalysed by enoyl-[acyl-carrier protein] reductase I: fabI-1, fabI-2.

Tetrahydrofolate biosynthesis, GTP => THF (module M00126, complete in this genome)
1) GTP <=> Formamidopyrimidine nucleoside triphosphate. GTP + H2O <=> Formamidopyrimidine nucleoside triphosphate (R00428, EC 3.5.4.16). Catalysed by GTP cyclohydrolase IA: folE (AMJ99_CH02331).
2) Formamidopyrimidine nucleoside triphosphate <=> 2,5-Diaminopyrimidine nucleoside triphosphate. Formamidopyrimidine nucleoside triphosphate + H2O <=> 2,5-Diaminopyrimidine nucleoside triphosphate + Formate (R05046, EC 3.5.4.16). Catalysed by GTP cyclohydrolase IA: folE.
3) 2,5-Diaminopyrimidine nucleoside triphosphate <=> 2,5-Diamino-6-(5'-triphosphoryl-3',4'-trihydroxy-2'-oxopentyl)-amino-4-oxopyrimidine (R05048, EC 3.5.4.16). Catalysed by GTP cyclohydrolase IA: folE.
4) 2,5-Diamino-6-(5'-triphosphoryl-3',4'-trihydroxy-2'-oxopentyl)-amino-4-oxopyrimidine <=> 7,8-Dihydroneopterin 3'-triphosphate. 7,8-Dihydroneopterin 3'-triphosphate + H2O <=> 2,5-Diamino-6-(5'-triphosphoryl-3',4'-trihydroxy-2'-oxopentyl)-amino-4-oxopyrimidine (R04639, EC 3.5.4.16). Catalysed by GTP cyclohydrolase IA: folE.
5) 7,8-Dihydroneopterin 3'-triphosphate <=> Dihydroneopterin phosphate. 7,8-Dihydroneopterin 3'-triphosphate + H2O <=> Dihydroneopterin phosphate + Diphosphate (R04638, EC 3.6.1.67). Catalysed by dihydroneopterin triphosphate diphosphatase: AMJ99_PA00024.
6) Dihydroneopterin phosphate <=> 7,8-Dihydroneopterin. Reaction R04621. No gene is listed for this step.
* Alternative to steps 5-6: 7,8-Dihydroneopterin 3'-triphosphate <=> 7,8-Dihydroneopterin. 7,8-Dihydroneopterin 3'-triphosphate + 3 H2O <=> 7,8-Dihydroneopterin + 3 Orthophosphate (R04620, EC 3.1.3.1). Catalysed by alkaline phosphatase: AMJ99_CH04382.
7) 7,8-Dihydroneopterin <=> 6-(Hydroxymethyl)-7,8-dihydropterin. 7,8-Dihydroneopterin <=> Glycolaldehyde + 6-(Hydroxymethyl)-7,8-dihydropterin (R03504, EC 4.1.2.25). Catalysed by 7,8-dihydroneopterin aldolase/epimerase/oxygenase: folB (AMJ99_CH02470).
8) 6-(Hydroxymethyl)-7,8-dihydropterin <=> 6-Hydroxymethyl-7,8-dihydropterin diphosphate. ATP + 6-(Hydroxymethyl)-7,8-dihydropterin <=> AMP + 6-Hydroxymethyl-7,8-dihydropterin diphosphate (R03503, EC 2.7.6.3). Catalysed by 2-amino-4-hydroxy-6-hydroxymethyldihydropteridine diphosphokinase: folK (AMJ99_CH02469).
9) From the product of step 7: 6-(Hydroxymethyl)-7,8-dihydropterin <=> Dihydropteroate. 6-(Hydroxymethyl)-7,8-dihydropterin + 4-Aminobenzoate <=> Dihydropteroate + H2O (R03066, EC 2.5.1.15). Catalysed by dihydropteroate synthase: folP (AMJ99_CH02471).
10) From the product of step 8: 6-Hydroxymethyl-7,8-dihydropterin diphosphate <=> Dihydropteroate. 6-Hydroxymethyl-7,8-dihydropterin diphosphate + 4-Aminobenzoate <=> Diphosphate + Dihydropteroate (R03067, EC 2.5.1.15). Catalysed by dihydropteroate synthase: folP.
11) Dihydropteroate <=> Dihydrofolate. ATP + Dihydropteroate + L-Glutamate <=> ADP + Orthophosphate + Dihydrofolate (R02237, EC 6.3.2.12, 6.3.2.17). Catalysed by dihydrofolate synthase / folylpolyglutamate synthase: folC (AMJ99_CH00024).
12) Dihydrofolate <=> Tetrahydrofolate. Tetrahydrofolate + NAD+ <=> Dihydrofolate + NADH + H+ (R00936, EC 1.5.1.3). Catalysed by dihydrofolate reductase: folA (AMJ99_CH02961). Alternatively: Tetrahydrofolate + NADP+ <=> Dihydrofolate + NADPH + H+ (R00939, EC 1.5.1.3). Catalysed by dihydrofolate reductase: folA.

Pentose phosphate pathway (Pentose phosphate cycle) (module M00004, complete in this genome)
1) beta-D-Glucose 6-phosphate <=> D-Glucono-1,5-lactone 6-phosphate. beta-D-Glucose 6-phosphate + NADP+ <=> D-Glucono-1,5-lactone 6-phosphate + NADPH + H+ (R02736, EC 1.1.1.363, 1.1.1.49). Catalysed by glucose-6-phosphate 1-dehydrogenase: zwf-1 (AMJ99_CH00743), zwf-2 (AMJ99_CH01303). Alternatively: beta-D-Glucose 6-phosphate + NAD+ <=> D-Glucono-1,5-lactone 6-phosphate + NADH + H+ (R10907, EC 1.1.1.363). Catalysed by glucose-6-phosphate 1-dehydrogenase: zwf-1, zwf-2.
2) D-Glucono-1,5-lactone 6-phosphate <=> 6-Phospho-D-gluconate. D-Glucono-1,5-lactone 6-phosphate + H2O <=> 6-Phospho-D-gluconate (R02035, EC 3.1.1.31). Catalysed by 6-phosphogluconolactonase: pgl (AMJ99_CH00742).
3) 6-Phospho-D-gluconate <=> D-Ribulose 5-phosphate. 6-Phospho-D-gluconate + NADP+ <=> D-Ribulose 5-phosphate + CO2 + NADPH + H+ (R01528, EC 1.1.1.44). Catalysed by 6-phosphogluconate dehydrogenase: gnd (AMJ99_CH02606), AMJ99_CH03759. Alternatively: 6-Phospho-D-gluconate + NAD+ <=> D-Ribulose 5-phosphate + CO2 + NADH + H+ (R10221, EC 1.1.1.343). Catalysed by 6-phosphogluconate dehydrogenase: gnd, AMJ99_CH03759.
4) D-Ribulose 5-phosphate <=> D-Xylulose 5-phosphate (R01529, EC 5.1.3.1). Catalysed by ribulose-phosphate 3-epimerase: rpe (AMJ99_CH02402).
5) From the product of step 3: D-Ribulose 5-phosphate <=> D-Ribose 5-phosphate. D-Ribose 5-phosphate <=> D-Ribulose 5-phosphate (R01056, EC 5.3.1.6). Catalysed by ribose 5-phosphate isomerase A: rpiA (AMJ99_CH02511).
6) D-Ribose 5-phosphate + D-Xylulose 5-phosphate <=> Sedoheptulose 7-phosphate + D-Glyceraldehyde 3-phosphate. Sedoheptulose 7-phosphate + D-Glyceraldehyde 3-phosphate <=> D-Ribose 5-phosphate + D-Xylulose 5-phosphate (R01641, EC 2.2.1.1). Catalysed by transketolase: AMJ99_CH02530, AMJ99_CH02531, cbbT (AMJ99_CH03768).
7) Sedoheptulose 7-phosphate + D-Glyceraldehyde 3-phosphate <=> D-Erythrose 4-phosphate + D-Fructose 6-phosphate (R08575, EC 2.2.1.2). Catalysed by transaldolase: tal (AMJ99_CH03956).
8) D-Erythrose 4-phosphate + D-Xylulose 5-phosphate <=> D-Fructose 6-phosphate + D-Glyceraldehyde 3-phosphate. D-Fructose 6-phosphate + D-Glyceraldehyde 3-phosphate <=> D-Erythrose 4-phosphate + D-Xylulose 5-phosphate (R01067, EC 2.2.1.1). Catalysed by transketolase: AMJ99_CH02530, AMJ99_CH02531, cbbT.
9) D-Fructose 6-phosphate <=> alpha-D-Glucose 6-phosphate. alpha-D-Glucose 6-phosphate <=> D-Fructose 6-phosphate (R13199, EC 5.3.1.9). Catalysed by glucose-6-phosphate isomerase: pgi (AMJ99_CH00493).
10) alpha-D-Glucose 6-phosphate <=> beta-D-Glucose 6-phosphate (R02739, EC 5.3.1.9). Catalysed by glucose-6-phosphate isomerase: pgi.

Citrate cycle (TCA cycle, Krebs cycle) (module M00009, complete in this genome)
1) Acetyl-CoA + Oxaloacetate <=> Citrate. Citrate + CoA <=> Acetyl-CoA + H2O + Oxaloacetate (R00351, EC 2.3.3.1). Catalysed by citrate synthase: gltA (AMJ99_CH02066), AMJ99_CH02312, citA (AMJ99_CH02313).
2) Citrate <=> Isocitrate. Citrate <=> cis-Aconitate + H2O (R01325, EC 4.2.1.3). Catalysed by aconitate hydratase: acnA (AMJ99_CH04220). Then: Isocitrate <=> cis-Aconitate + H2O (R01900, EC 4.2.1.3). Catalysed by aconitate hydratase: acnA. Alternatively: Citrate <=> Isocitrate (R01324, EC 4.2.1.3). Catalysed by aconitate hydratase: acnA.
3) Isocitrate <=> 2-Oxoglutarate. Isocitrate + NADP+ <=> Oxalosuccinate + NADPH + H+ (R01899, EC 1.1.1.42). Catalysed by isocitrate dehydrogenase: icd (AMJ99_CH02452). Then: Oxalosuccinate <=> 2-Oxoglutarate + CO2 (R00268, EC 1.1.1.42). Catalysed by isocitrate dehydrogenase: icd. Alternatively: Isocitrate + NADP+ <=> 2-Oxoglutarate + CO2 + NADPH + H+ (R00267, EC 1.1.1.42). Catalysed by isocitrate dehydrogenase: icd.
4) 2-Oxoglutarate + Enzyme N6-(lipoyl)lysine => [Dihydrolipoyllysine-residue succinyltransferase] S-succinyldihydrolipoyllysine. 2-Oxoglutarate + Thiamin diphosphate <=> 3-Carboxy-1-hydroxypropyl-ThPP + CO2 (R00621, EC 1.2.4.2). Catalysed by 2-oxoglutarate dehydrogenase E1 component: sucA (AMJ99_CH04167). Then: 3-Carboxy-1-hydroxypropyl-ThPP + Enzyme N6-(lipoyl)lysine <=> [Dihydrolipoyllysine-residue succinyltransferase] S-succinyldihydrolipoyllysine + Thiamin diphosphate (R03316, EC 1.2.4.2). Catalysed by 2-oxoglutarate dehydrogenase E1 component: sucA. Alternatively: 2-Oxoglutarate + Enzyme N6-(lipoyl)lysine <=> [Dihydrolipoyllysine-residue succinyltransferase] S-succinyldihydrolipoyllysine + CO2 (R01700, EC 1.2.4.2). Catalysed by 2-oxoglutarate dehydrogenase E1 component: sucA.
5) [Dihydrolipoyllysine-residue succinyltransferase] S-succinyldihydrolipoyllysine => Succinyl-CoA + Enzyme N6-(dihydrolipoyl)lysine. Succinyl-CoA + Enzyme N6-(dihydrolipoyl)lysine <=> CoA + [Dihydrolipoyllysine-residue succinyltransferase] S-succinyldihydrolipoyllysine (R02570, EC 2.3.1.61). Catalysed by 2-oxoglutarate dehydrogenase E2 component (dihydrolipoamide succinyltransferase): sucB (AMJ99_CH04165).
6) Enzyme N6-(dihydrolipoyl)lysine <=> Enzyme N6-(lipoyl)lysine. Enzyme N6-(dihydrolipoyl)lysine + NAD+ <=> Enzyme N6-(lipoyl)lysine + NADH + H+ (R07618, EC 1.8.1.4). Catalysed by dihydrolipoyl dehydrogenase: lpdA (AMJ99_CH02079), AMJ99_CH04160, lpdV (AMJ99_PA00091).
7) Succinyl-CoA <=> Succinate. ATP + Succinate + CoA <=> ADP + Orthophosphate + Succinyl-CoA (R00405, EC 6.2.1.5). Catalysed by succinyl-CoA synthetase alpha subunit: sucD (AMJ99_CH04168); succinyl-CoA synthetase beta subunit: sucC (AMJ99_CH04169).
8) Succinate <=> Fumarate. Quinone + Succinate <=> Hydroquinone + Fumarate (R02164, EC 1.3.5.1). Catalysed by succinate dehydrogenase flavoprotein subunit: sdhA (AMJ99_CH04174); succinate dehydrogenase iron-sulfur subunit: sdhB (AMJ99_CH04173); succinate dehydrogenase cytochrome b subunit: sdhC (AMJ99_CH04176); succinate dehydrogenase membrane anchor subunit: sdhD (AMJ99_CH04175).
9) Fumarate <=> (S)-Malate. (S)-Malate <=> Fumarate + H2O (R01082, EC 4.2.1.2). Catalysed by fumarate hydratase, class I: fumA (AMJ99_CH02516); fumarate hydratase, class II: fumC (AMJ99_CH02514).
10) (S)-Malate <=> Oxaloacetate. (S)-Malate + NAD+ <=> Oxaloacetate + NADH + H+ (R00342, EC 1.1.1.37). Catalysed by malate dehydrogenase: mdh (AMJ99_CH04170).

Valine/isoleucine biosynthesis, pyruvate => valine / 2-oxobutanoate => isoleucine (module M00019, complete in this genome)
1) Pyruvate <=> (S)-2-Acetolactate. (S)-2-Acetolactate + CO2 <=> 2 Pyruvate (R00226, EC 2.2.1.6). Catalysed by acetolactate synthase I/II/III large subunit: AMJ99_CH00242, ilvI (AMJ99_CH02950), AMJ99_CH03046, AMJ99_PD00366, AMJ99_PD00635; acetolactate synthase I/III small subunit: ilvH (AMJ99_CH02949).
2) (S)-2-Acetolactate <=> 3-Hydroxy-3-methyl-2-oxobutanoic acid (R05071, EC 1.1.1.86). Catalysed by ketol-acid reductoisomerase: ilvC (AMJ99_CH02905).
3) 3-Hydroxy-3-methyl-2-oxobutanoic acid => (R)-2,3-Dihydroxy-3-methylbutanoate. (R)-2,3-Dihydroxy-3-methylbutanoate + NADP+ <=> 3-Hydroxy-3-methyl-2-oxobutanoic acid + NADPH + H+ (R04440, EC 1.1.1.86). Catalysed by ketol-acid reductoisomerase: ilvC.
* Alternative to steps 2-3: (S)-2-Acetolactate => (R)-2,3-Dihydroxy-3-methylbutanoate. (R)-2,3-Dihydroxy-3-methylbutanoate + NADP+ <=> (S)-2-Acetolactate + NADPH + H+ (R04439, EC 1.1.1.86). Catalysed by ketol-acid reductoisomerase: ilvC.
4) (R)-2,3-Dihydroxy-3-methylbutanoate <=> 3-Methyl-2-oxobutanoic acid. (R)-2,3-Dihydroxy-3-methylbutanoate <=> 3-Methyl-2-oxobutanoic acid + H2O (R04441, EC 4.2.1.9). Catalysed by dihydroxy-acid dehydratase: ilvD-1 (AMJ99_CH01822).
5) 3-Methyl-2-oxobutanoic acid <=> L-Valine. L-Valine + 2-Oxoglutarate <=> 3-Methyl-2-oxobutanoic acid + L-Glutamate (R01214, EC 2.6.1.42). Catalysed by branched-chain amino acid aminotransferase: AMJ99_CH01309, ilvE (AMJ99_CH02891).
6) New starting compound: 2-Oxobutanoate <=> (S)-2-Aceto-2-hydroxybutanoate. Pyruvate + 2-Oxobutanoate <=> (S)-2-Aceto-2-hydroxybutanoate + CO2 (R08648, EC 2.2.1.6). Catalysed by acetolactate synthase I/II/III large subunit: AMJ99_CH00242, ilvI, AMJ99_CH03046, AMJ99_PD00366, AMJ99_PD00635; acetolactate synthase I/III small subunit: ilvH.
7) (S)-2-Aceto-2-hydroxybutanoate <=> (R)-3-Hydroxy-3-methyl-2-oxopentanoate (R05069, EC 1.1.1.86). Catalysed by ketol-acid reductoisomerase: ilvC.
8) (R)-3-Hydroxy-3-methyl-2-oxopentanoate => (R)-2,3-Dihydroxy-3-methylpentanoate. (R)-2,3-Dihydroxy-3-methylpentanoate + NADP+ <=> (R)-3-Hydroxy-3-methyl-2-oxopentanoate + NADPH + H+ (R05068, EC 1.1.1.86). Catalysed by ketol-acid reductoisomerase: ilvC.
9) (R)-2,3-Dihydroxy-3-methylpentanoate <=> (S)-3-Methyl-2-oxopentanoic acid. (R)-2,3-Dihydroxy-3-methylpentanoate <=> (S)-3-Methyl-2-oxopentanoic acid + H2O (R05070, EC 4.2.1.9). Catalysed by dihydroxy-acid dehydratase: ilvD-1.
10) (S)-3-Methyl-2-oxopentanoic acid <=> L-Isoleucine. L-Isoleucine + 2-Oxoglutarate <=> (S)-3-Methyl-2-oxopentanoic acid + L-Glutamate (R02199, EC 2.6.1.42). Catalysed by branched-chain amino acid aminotransferase: AMJ99_CH01309, ilvE.

De novo purine biosynthesis, PRPP + glutamine => IMP (module M00048, complete in this genome)
1) 5-Phospho-alpha-D-ribose 1-diphosphate + L-Glutamine <=> 5-Phosphoribosylamine. 5-Phosphoribosylamine + Diphosphate + L-Glutamate <=> L-Glutamine + 5-Phospho-alpha-D-ribose 1-diphosphate + H2O (R01072, EC 2.4.2.14). Catalysed by amidophosphoribosyltransferase: purF (AMJ99_CH01555).
2) 5-Phosphoribosylamine <=> 5'-Phosphoribosylglycinamide. ATP + 5-Phosphoribosylamine + Glycine <=> ADP + Orthophosphate + 5'-Phosphoribosylglycinamide (R04144, EC 6.3.4.13). Catalysed by phosphoribosylamine---glycine ligase: purD (AMJ99_CH00904).
3) 5'-Phosphoribosylglycinamide <=> 5'-Phosphoribosyl-N-formylglycinamide. 10-Formyltetrahydrofolate + 5'-Phosphoribosylglycinamide <=> Tetrahydrofolate + 5'-Phosphoribosyl-N-formylglycinamide (R04325, EC 2.1.2.2). Catalysed by phosphoribosylglycinamide formyltransferase 1: purN (AMJ99_CH01608).
4) 5'-Phosphoribosyl-N-formylglycinamide <=> 2-(Formamido)-N1-(5'-phosphoribosyl)acetamidine. ATP + 5'-Phosphoribosyl-N-formylglycinamide + L-Glutamine + H2O <=> ADP + Orthophosphate + 2-(Formamido)-N1-(5'-phosphoribosyl)acetamidine + L-Glutamate (R04463, EC 6.3.5.3). Catalysed by phosphoribosylformylglycinamidine synthase subunit PurS: purS (AMJ99_CH02412); phosphoribosylformylglycinamidine synthase subunit PurQ / glutaminase: purQ (AMJ99_CH02414); phosphoribosylformylglycinamidine synthase subunit PurL: purL (AMJ99_CH02419).
5) 2-(Formamido)-N1-(5'-phosphoribosyl)acetamidine <=> Aminoimidazole ribotide. ATP + 2-(Formamido)-N1-(5'-phosphoribosyl)acetamidine <=> ADP + Orthophosphate + Aminoimidazole ribotide (R04208, EC 6.3.3.1). Catalysed by phosphoribosylformylglycinamidine cyclo-ligase: purM (AMJ99_CH01609).
6) Aminoimidazole ribotide <=> 5-Carboxyamino-1-(5-phospho-D-ribosyl)imidazole. ATP + Aminoimidazole ribotide + HCO3- <=> ADP + Orthophosphate + 5-Carboxyamino-1-(5-phospho-D-ribosyl)imidazole (R07404, EC 6.3.4.18). Catalysed by 5-(carboxyamino)imidazole ribonucleotide synthase: purK (AMJ99_CH03809).
7) 5-Carboxyamino-1-(5-phospho-D-ribosyl)imidazole <=> 1-(5-Phospho-D-ribosyl)-5-amino-4-imidazolecarboxylate (R07405, EC 5.4.99.18). Catalysed by 5-(carboxyamino)imidazole ribonucleotide mutase: purE (AMJ99_CH03808).
8) 1-(5-Phospho-D-ribosyl)-5-amino-4-imidazolecarboxylate <=> 1-(5'-Phosphoribosyl)-5-amino-4-(N-succinocarboxamide)-imidazole. ATP + 1-(5-Phospho-D-ribosyl)-5-amino-4-imidazolecarboxylate + L-Aspartate <=> ADP + Orthophosphate + 1-(5'-Phosphoribosyl)-5-amino-4-(N-succinocarboxamide)-imidazole (R04591, EC 6.3.2.6). Catalysed by phosphoribosylaminoimidazole-succinocarboxamide synthase: purC-1 (AMJ99_CH02411), purC-2 (AMJ99_CH03675).
9) 1-(5'-Phosphoribosyl)-5-amino-4-(N-succinocarboxamide)-imidazole <=> 1-(5'-Phosphoribosyl)-5-amino-4-imidazolecarboxamide. 1-(5'-Phosphoribosyl)-5-amino-4-(N-succinocarboxamide)-imidazole <=> Fumarate + 1-(5'-Phosphoribosyl)-5-amino-4-imidazolecarboxamide (R04559, EC 4.3.2.2). Catalysed by adenylosuccinate lyase: purB (AMJ99_CH02405).
10) 1-(5'-Phosphoribosyl)-5-amino-4-imidazolecarboxamide <=> 1-(5'-Phosphoribosyl)-5-formamido-4-imidazolecarboxamide. 10-Formyltetrahydrofolate + 1-(5'-Phosphoribosyl)-5-amino-4-imidazolecarboxamide <=> Tetrahydrofolate + 1-(5'-Phosphoribosyl)-5-formamido-4-imidazolecarboxamide (R04560, EC 2.1.2.3). Catalysed by phosphoribosylaminoimidazolecarboxamide formyltransferase / IMP cyclohydrolase: purH (AMJ99_CH04391).
11) 1-(5'-Phosphoribosyl)-5-formamido-4-imidazolecarboxamide <=> IMP. IMP + H2O <=> 1-(5'-Phosphoribosyl)-5-formamido-4-imidazolecarboxamide (R01127, EC 3.5.4.10). Catalysed by phosphoribosylaminoimidazolecarboxamide formyltransferase / IMP cyclohydrolase: purH.

Cobalamin biosynthesis, aerobic, uroporphyrinogen III => precorrin 2 => cobyrinate a,c-diamide (module M00925, complete in this genome)
1) Uroporphyrinogen III <=> Precorrin 2. 2 S-Adenosyl-L-methionine + Uroporphyrinogen III <=> 2 S-Adenosyl-L-homocysteine + Precorrin 2 (R03194, EC 2.1.1.107). Catalysed by uroporphyrin-III C-methyltransferase / precorrin-2 dehydrogenase / sirohydrochlorin ferrochelatase: cysG (AMJ99_CH02122); uroporphyrin-III C-methyltransferase: cobA (AMJ99_CH02623).
2) Precorrin 2 <=> Precorrin 3A. S-Adenosyl-L-methionine + Precorrin 2 <=> S-Adenosyl-L-homocysteine + Precorrin 3A + H+ (R03948, EC 2.1.1.130). Catalysed by precorrin-2/cobalt-factor-2 C20-methyltransferase: cobI (AMJ99_PC00463).
3) Precorrin 3A <=> Precorrin 3B. Precorrin 3A + Oxygen + NADH + H+ <=> Precorrin 3B + NAD+ + H2O (R05217, EC 1.14.13.83). Catalysed by precorrin-3B synthase: cobG (AMJ99_PC00465).
4) Precorrin 3B <=> Precorrin 4. S-Adenosyl-L-methionine + Precorrin 3B <=> S-Adenosyl-L-homocysteine + Precorrin 4 (R05180, EC 2.1.1.131). Catalysed by precorrin-3B C17-methyltransferase / cobalt-factor III methyltransferase: cobJ (AMJ99_PC00462).
5) Precorrin 4 <=> Precorrin 5. S-Adenosyl-L-methionine + Precorrin 4 <=> S-Adenosyl-L-homocysteine + Precorrin 5 (R05181, EC 2.1.1.133). Catalysed by precorrin-4/cobalt-precorrin-4 C11-methyltransferase: cobM (AMJ99_PC00459).
6) Precorrin 5 <=> Precorrin 6X. Precorrin 6X + Acetate + S-Adenosyl-L-homocysteine <=> Precorrin 5 + S-Adenosyl-L-methionine + H2O (R05219, EC 2.1.1.152). Catalysed by precorrin-6A synthase: cobF (AMJ99_PC00466).
7) Precorrin 6X <=> Precorrin 6Y. Precorrin 6Y + NADP+ <=> Precorrin 6X + NADPH + H+ (R05150, EC 1.3.1.54). Catalysed by precorrin-6A/cobalt-precorrin-6A reductase: cobK (AMJ99_PC00461).
8) Precorrin 6Y <=> Precorrin 8X. 2 S-Adenosyl-L-methionine + Precorrin 6Y <=> 2 S-Adenosyl-L-homocysteine + Precorrin 8X + CO2 (R05149, EC 2.1.1.132). Catalysed by precorrin-6B C5,15-methyltransferase / cobalt-precorrin-6B C5,C15-methyltransferase: cobL (AMJ99_PC00460).
9) Precorrin 8X <=> Hydrogenobyrinate (R05177, EC 5.4.99.61). Catalysed by precorrin-8X/cobalt-precorrin-8 methylmutase: cobH (AMJ99_PC00464).
10) Hydrogenobyrinate <=> Hydrogenobyrinate a,c diamide. Hydrogenobyrinate + 2 L-Glutamine + 2 ATP + 2 H2O <=> Hydrogenobyrinate a,c diamide + 2 Orthophosphate + 2 L-Glutamate + 2 ADP (R05224, EC 6.3.5.9). Catalysed by cobyrinic acid a,c-diamide synthase: cobB (AMJ99_CH02622).
11) Hydrogenobyrinate a,c diamide <=> Cob(II)yrinate a,c diamide. Hydrogenobyrinate a,c diamide + Cobalt ion + ATP + H2O <=> Cob(II)yrinate a,c diamide + Orthophosphate + ADP + H+ (R05227, EC 6.6.1.2). Catalysed by cobaltochelatase CobN: cobN (AMJ99_CH02628); cobaltochelatase CobS: cobS-1 (AMJ99_CH04096); cobaltochelatase CobT: cobT-1 (AMJ99_CH04095).

Histidine biosynthesis, PRPP => histidine (module M00026, complete in this genome)
1) 5-Phospho-alpha-D-ribose 1-diphosphate <=> 1-(5-Phospho-D-ribosyl)-ATP. 1-(5-Phospho-D-ribosyl)-ATP + Diphosphate <=> ATP + 5-Phospho-alpha-D-ribose 1-diphosphate (R01071, EC 2.4.2.17). Catalysed by ATP phosphoribosyltransferase: hisG (AMJ99_CH00843); ATP phosphoribosyltransferase regulatory subunit: hisZ (AMJ99_CH00842).
2) 1-(5-Phospho-D-ribosyl)-ATP <=> Phosphoribosyl-AMP. 1-(5-Phospho-D-ribosyl)-ATP + H2O <=> Phosphoribosyl-AMP + Diphosphate (R04035, EC 3.6.1.31). Catalysed by phosphoribosyl-ATP pyrophosphohydrolase: hisE (AMJ99_CH00041).
3) Phosphoribosyl-AMP <=> 5-(5-Phospho-D-ribosylaminoformimino)-1-(5-phosphoribosyl)-imidazole-4-carboxamide. Phosphoribosyl-AMP + H2O <=> 5-(5-Phospho-D-ribosylaminoformimino)-1-(5-phosphoribosyl)-imidazole-4-carboxamide (R04037, EC 3.5.4.19). Catalysed by phosphoribosyl-AMP cyclohydrolase: hisI (AMJ99_CH02332).
4) 5-(5-Phospho-D-ribosylaminoformimino)-1-(5-phosphoribosyl)-imidazole-4-carboxamide <=> N-(5'-Phospho-D-1'-ribulosylformimino)-5-amino-1-(5''-phospho-D-ribosyl)-4-imidazolecarboxamide (R04640, EC 5.3.1.16). Catalysed by phosphoribosylformimino-5-aminoimidazole carboxamide ribotide isomerase: hisA (AMJ99_CH00043).
5) N-(5'-Phospho-D-1'-ribulosylformimino)-5-amino-1-(5''-phospho-D-ribosyl)-4-imidazolecarboxamide <=> D-erythro-1-(Imidazol-4-yl)glycerol 3-phosphate. N-(5'-Phospho-D-1'-ribulosylformimino)-5-amino-1-(5''-phospho-D-ribosyl)-4-imidazolecarboxamide + L-Glutamine <=> D-erythro-1-(Imidazol-4-yl)glycerol 3-phosphate + 1-(5'-Phosphoribosyl)-5-amino-4-imidazolecarboxamide + L-Glutamate (R04558, EC 4.3.2.10). Catalysed by imidazole glycerol-phosphate synthase subunit HisF: hisF (AMJ99_CH00042); imidazole glycerol-phosphate synthase subunit HisH: hisH (AMJ99_CH00046).
